One subsystem of AGORA2 Streptococcus agalactiae STIR CD 09, a genome-scale metabolic model of Streptococcus agalactiae STIR CD 09, version 2.01: 10 reactions and 8 genes.

1. acetyl-CoA C-acyltransferase (butanoyl-CoA) (r), EC 2.3.1.16
   Acetyl-CoA + Butanoyl-CoA <-> 3-Oxohexanoyl-CoA + Coenzyme A  (cytosol)
   Genes: SAG0122_RS114695 or (SAG0122_RS114695 or WP_000796103.1)

2. acetyl-CoA C-acyltransferase (hexanoyl-CoA) (r), EC 2.3.1.16
   Acetyl-CoA + Hexanoyl-CoA (n-C6:0CoA) <-> 3-Oxooctanoyl-CoA + Coenzyme A  (cytosol)
   Genes: SAG0122_RS114695

3. acetyl-CoA C-acyltransferase (octanoyl-CoA) (r), EC 2.3.1.16
   Acetyl-CoA + Octanoyl-CoA (n-C8:0CoA) <-> 3-Oxodecanoyl-CoA + Coenzyme A  (cytosol)
   Genes: SAG0122_RS114695

4. acetyl-CoA C-acyltransferase (decanoyl-CoA) (r), EC 2.3.1.16
   Acetyl-CoA + Decanoyl-CoA (n-C10:0CoA) <-> 3-Oxododecanoyl-CoA + Coenzyme A  (cytosol)
   Genes: SAG0122_RS114695

5. acetyl-CoA C-acyltransferase (dodecanoyl-CoA) (r), EC 2.3.1.16
   Acetyl-CoA + Dodecanoyl-CoA (n-C12:0CoA) <-> 3-Oxotetradecanoyl-CoA + Coenzyme A  (cytosol)
   Genes: SAG0122_RS114695

6. acetyl-CoA C-acyltransferase (tetradecanoyl-CoA) (r), EC 2.3.1.16
   Acetyl-CoA + Tetradecanoyl-CoA (n-C14:0CoA) <-> 3-oxopalmitoyl-CoA(4-) + Coenzyme A  (cytosol)
   Genes: SAG0122_RS114695

7. Acetyl Coenzyme A Acp Transacylase, EC 2.3.1.38
   acyl carrier protein + Acetyl-CoA <-> Acetyl-ACP + Coenzyme A  (cytosol)
   Genes: SAG0122_RS118130 and SAG0122_RS118105

8. (3S)-3-Hydroxyacyl-CoA:NAD+ oxidoreductase
   (S)-3-Hydroxyacyl-CoA + Nicotinamide adenine dinucleotide <-> 3-Oxoacyl-CoA + proton + Nicotinamide adenine dinucleotide - reduced  (cytosol)
   Genes: SAG0122_RS112780

9. (S)-3-Hydroxybutanoyl-CoA:NADP+ oxidoreductase
   3-Hydroxybutanoyl-CoA + Nicotinamide adenine dinucleotide phosphate <-> Acetoacetyl-CoA + 2 proton + Nicotinamide adenine dinucleotide phosphate - reduced  (cytosol)
   Genes: WP_000153117.1 or SAG0122_RS112780

10. Malonyl Coenzyme A-Acp Transacylase, EC 2.3.1.85
   acyl carrier protein + Malonyl-CoA <-> Coenzyme A + Malonyl-[acyl-carrier protein]  (cytosol)
   Genes: WP_001044785.1 or SAG0122_RS118115

Genes: SAG0122_RS114695, WP_000796103.1, SAG0122_RS118130, SAG0122_RS118105, SAG0122_RS112780, WP_000153117.1, WP_001044785.1, SAG0122_RS118115

Subsystem: Fatty acid oxidation